Glycerophospholipid metabolism in Homo sapiens (part 2 of 2)
Subsystem of ecModel (SysBioChalmers/EnzymeConstrained_humanModels), a genome-scale metabolic model of Homo sapiens. It holds 330 reactions and 75 genes.

- 7.8468e-07 prot_O14494 [extracellular] + pmet_HMR_0600 [cytosol] → 1,2-diacylglycerol-LD-PI pool [cytosol] + Pi [cytosol]. (No1), encoded by PLPP1.
- 7.8468e-07 prot_Q92539 [extracellular] + pmet_HMR_0600 [cytosol] → 1,2-diacylglycerol-LD-PI pool [cytosol] + Pi [cytosol]. (No2), encoded by LPIN2.
- 7.8468e-07 prot_Q96GM1 [extracellular] + pmet_HMR_0600 [cytosol] → 1,2-diacylglycerol-LD-PI pool [cytosol] + Pi [cytosol]. (No3), encoded by PLPPR2.
- 7.8468e-07 prot_Q6T4P5 [extracellular] + pmet_HMR_0600 [cytosol] → 1,2-diacylglycerol-LD-PI pool [cytosol] + Pi [cytosol]. (No4), encoded by PLPPR3.
- 7.8468e-07 prot_Q9BQK8 [extracellular] + pmet_HMR_0600 [cytosol] → 1,2-diacylglycerol-LD-PI pool [cytosol] + Pi [cytosol]. (No5), encoded by LPIN3.
- 7.8468e-07 prot_Q14693 [extracellular] + pmet_HMR_0600 [cytosol] → 1,2-diacylglycerol-LD-PI pool [cytosol] + Pi [cytosol]. (No6), encoded by LPIN1.
- 7.8468e-07 prot_O43688 [extracellular] + pmet_HMR_0600 [cytosol] → 1,2-diacylglycerol-LD-PI pool [cytosol] + Pi [cytosol]. (No7), encoded by PLPP2.
- 7.8468e-07 prot_Q8NEB5 [extracellular] + pmet_HMR_0600 [cytosol] → 1,2-diacylglycerol-LD-PI pool [cytosol] + Pi [cytosol]. (No8), encoded by PLPP5.
- 7.8468e-07 prot_O14495 [extracellular] + pmet_HMR_0600 [cytosol] → 1,2-diacylglycerol-LD-PI pool [cytosol] + Pi [cytosol]. (No9), encoded by PLPP3.
- 7.8468e-07 prot_Q5VZY2 [extracellular] + pmet_HMR_0600 [cytosol] → 1,2-diacylglycerol-LD-PI pool [cytosol] + Pi [cytosol]. (No10), encoded by PLPP4.
- CTP + phosphatidate-LD-PI pool → pmet_HMR_0607_REV in the cytosol. (reversible) (arm), encoded by CDS2 or CDS1.
- 3.1141e-05 prot_O95674 [extracellular] + pmet_HMR_0607_REV [cytosol] → CDP-diacylglycerol-LD-PI pool [cytosol] + PPi [cytosol]. (reversible) (No1), encoded by CDS2.
- CDP-diacylglycerol-LD-PI pool + PPi → pmet_HMR_0607 in the cytosol. (arm), encoded by CDS2 or CDS1.
- 3.4722e-05 prot_O95674 [extracellular] + pmet_HMR_0607 [cytosol] → CTP [cytosol] + phosphatidate-LD-PI pool [cytosol]. (No1), encoded by CDS2.
- 3.4722e-05 prot_Q92903 [extracellular] + pmet_HMR_0607 [cytosol] → CTP [cytosol] + phosphatidate-LD-PI pool [cytosol]. (No2), encoded by CDS1.
- CDP-diacylglycerol-LD-PI pool [cytosol] + inositol [cytosol] + 2.0425e-05 prot_O14735 [extracellular] → CMP [cytosol] + H+ [cytosol] + PI pool [cytosol]. (No1), encoded by CDIPT.
- H2O + PI pool → pmet_PAILPALM_HSPLA2 in the cytosol. Formation of 1-Palmitoylglycerophosphoinositol by Phospholipase A2 (arm), encoded by PLA2G12A or PLA2G6 or PLA2G4B.
- 1.3275e-08 prot_Q9BZM1 [extracellular] + pmet_PAILPALM_HSPLA2 [cytosol] → H+ [cytosol] + R Total 2 Position [cytosol] + 1-Palmitoylglycerophosphoinositol [cytosol]. Formation of 1-Palmitoylglycerophosphoinositol by Phospholipase A2 (No1), encoded by PLA2G12A.
- 1.3275e-08 prot_O60733 [extracellular] + pmet_PAILPALM_HSPLA2 [cytosol] → H+ [cytosol] + R Total 2 Position [cytosol] + 1-Palmitoylglycerophosphoinositol [cytosol]. Formation of 1-Palmitoylglycerophosphoinositol by Phospholipase A2 (No2), encoded by PLA2G6.
- 1.3275e-08 prot_P0C869 [extracellular] + pmet_PAILPALM_HSPLA2 [cytosol] → H+ [cytosol] + R Total 2 Position [cytosol] + 1-Palmitoylglycerophosphoinositol [cytosol]. Formation of 1-Palmitoylglycerophosphoinositol by Phospholipase A2 (No3), encoded by PLA2G4B.
- H2O + PI pool → pmet_PAILAR_HSPLA2 in the cytosol. Formation of 1-Arachidonoylglycerophosphoinositol by Phospholipase A2 (arm), encoded by PLA2G12A or PLA2G6 or PLA2G4B.
- 1.3275e-08 prot_Q9BZM1 [extracellular] + pmet_PAILAR_HSPLA2 [cytosol] → H+ [cytosol] + R Total 2 Position [cytosol] + 1-Arachidonoylglycerophosphoinositol [cytosol]. Formation of 1-Arachidonoylglycerophosphoinositol by Phospholipase A2 (No1), encoded by PLA2G12A.
- 1.3275e-08 prot_O60733 [extracellular] + pmet_PAILAR_HSPLA2 [cytosol] → H+ [cytosol] + R Total 2 Position [cytosol] + 1-Arachidonoylglycerophosphoinositol [cytosol]. Formation of 1-Arachidonoylglycerophosphoinositol by Phospholipase A2 (No2), encoded by PLA2G6.
- 1.3275e-08 prot_P0C869 [extracellular] + pmet_PAILAR_HSPLA2 [cytosol] → H+ [cytosol] + R Total 2 Position [cytosol] + 1-Arachidonoylglycerophosphoinositol [cytosol]. Formation of 1-Arachidonoylglycerophosphoinositol by Phospholipase A2 (No3), encoded by PLA2G4B.
- 3.1141e-05 prot_Q92903 [extracellular] + pmet_HMR_0607_REV [cytosol] → CDP-diacylglycerol-LD-PI pool [cytosol] + PPi [cytosol]. (reversible) (No2), encoded by CDS1.
- 1.4172e-07 prot_Q9NRZ5 [extracellular] + pmet_HMR_0592 [cytosol] → CoA [cytosol] + phosphatidate-LD-PI pool [cytosol]. (No2), encoded by AGPAT4.
- 1.4172e-07 prot_Q6ZWT7 [extracellular] + pmet_HMR_0592 [cytosol] → CoA [cytosol] + phosphatidate-LD-PI pool [cytosol]. (No3), encoded by MBOAT2.
- 1.4172e-07 prot_Q9NUQ2 [extracellular] + pmet_HMR_0592 [cytosol] → CoA [cytosol] + phosphatidate-LD-PI pool [cytosol]. (No4), encoded by AGPAT5.
- 1.4172e-07 prot_Q9NRZ7 [extracellular] + pmet_HMR_0592 [cytosol] → CoA [cytosol] + phosphatidate-LD-PI pool [cytosol]. (No5), encoded by AGPAT3.
- 1.4172e-07 prot_O15120 [extracellular] + pmet_HMR_0592 [cytosol] → CoA [cytosol] + phosphatidate-LD-PI pool [cytosol]. (No6), encoded by AGPAT2.
- 1.4172e-07 prot_Q6UWP7 [extracellular] + pmet_HMR_0592 [cytosol] → CoA [cytosol] + phosphatidate-LD-PI pool [cytosol]. (No7), encoded by LCLAT1.
- 1.4172e-07 prot_Q99943 [extracellular] + pmet_HMR_0592 [cytosol] → CoA [cytosol] + phosphatidate-LD-PI pool [cytosol]. (No8), encoded by AGPAT1.
- 1-acylglycerol-3P-LD-SM pool + acyl-CoA-LD-SM pool → pmet_HMR_0593 in the cytosol. (arm), encoded by ABHD5 or AGPAT4 or MBOAT2 or AGPAT5 or AGPAT3 or AGPAT2 or LCLAT1 or AGPAT1.
- 1.4172e-07 prot_Q8WTS1 [extracellular] + pmet_HMR_0593 [cytosol] → CoA [cytosol] + phosphatidate-LD-SM pool [cytosol]. (No1), encoded by ABHD5.
- H2O + phosphatidate-LD-SM pool → pmet_HMR_0601 in the cytosol. (arm), encoded by PLPP1 or LPIN2 or PLPPR2 or PLPPR3 or LPIN3 or LPIN1 or PLPP2 or PLPP5 or PLPP3 or PLPP4.
- 7.8468e-07 prot_O14494 [extracellular] + pmet_HMR_0601 [cytosol] → 1,2-diacylglycerol-LD-SM pool [cytosol] + Pi [cytosol]. (No1), encoded by PLPP1.
- 7.8468e-07 prot_Q92539 [extracellular] + pmet_HMR_0601 [cytosol] → 1,2-diacylglycerol-LD-SM pool [cytosol] + Pi [cytosol]. (No2), encoded by LPIN2.
- 7.8468e-07 prot_Q96GM1 [extracellular] + pmet_HMR_0601 [cytosol] → 1,2-diacylglycerol-LD-SM pool [cytosol] + Pi [cytosol]. (No3), encoded by PLPPR2.
- 7.8468e-07 prot_Q6T4P5 [extracellular] + pmet_HMR_0601 [cytosol] → 1,2-diacylglycerol-LD-SM pool [cytosol] + Pi [cytosol]. (No4), encoded by PLPPR3.
- 7.8468e-07 prot_Q9BQK8 [extracellular] + pmet_HMR_0601 [cytosol] → 1,2-diacylglycerol-LD-SM pool [cytosol] + Pi [cytosol]. (No5), encoded by LPIN3.
- 7.8468e-07 prot_Q14693 [extracellular] + pmet_HMR_0601 [cytosol] → 1,2-diacylglycerol-LD-SM pool [cytosol] + Pi [cytosol]. (No6), encoded by LPIN1.
- 7.8468e-07 prot_O43688 [extracellular] + pmet_HMR_0601 [cytosol] → 1,2-diacylglycerol-LD-SM pool [cytosol] + Pi [cytosol]. (No7), encoded by PLPP2.
- 7.8468e-07 prot_Q8NEB5 [extracellular] + pmet_HMR_0601 [cytosol] → 1,2-diacylglycerol-LD-SM pool [cytosol] + Pi [cytosol]. (No8), encoded by PLPP5.
- 7.8468e-07 prot_O14495 [extracellular] + pmet_HMR_0601 [cytosol] → 1,2-diacylglycerol-LD-SM pool [cytosol] + Pi [cytosol]. (No9), encoded by PLPP3.
- 7.8468e-07 prot_Q5VZY2 [extracellular] + pmet_HMR_0601 [cytosol] → 1,2-diacylglycerol-LD-SM pool [cytosol] + Pi [cytosol]. (No10), encoded by PLPP4.
- 1.4172e-07 prot_Q9NRZ5 [extracellular] + pmet_HMR_0593 [cytosol] → CoA [cytosol] + phosphatidate-LD-SM pool [cytosol]. (No2), encoded by AGPAT4.
- 1.4172e-07 prot_Q6ZWT7 [extracellular] + pmet_HMR_0593 [cytosol] → CoA [cytosol] + phosphatidate-LD-SM pool [cytosol]. (No3), encoded by MBOAT2.
- 1.4172e-07 prot_Q9NUQ2 [extracellular] + pmet_HMR_0593 [cytosol] → CoA [cytosol] + phosphatidate-LD-SM pool [cytosol]. (No4), encoded by AGPAT5.
- 1.4172e-07 prot_Q9NRZ7 [extracellular] + pmet_HMR_0593 [cytosol] → CoA [cytosol] + phosphatidate-LD-SM pool [cytosol]. (No5), encoded by AGPAT3.
- 1.4172e-07 prot_O15120 [extracellular] + pmet_HMR_0593 [cytosol] → CoA [cytosol] + phosphatidate-LD-SM pool [cytosol]. (No6), encoded by AGPAT2.
- 1.4172e-07 prot_Q6UWP7 [extracellular] + pmet_HMR_0593 [cytosol] → CoA [cytosol] + phosphatidate-LD-SM pool [cytosol]. (No7), encoded by LCLAT1.
- 1.4172e-07 prot_Q99943 [extracellular] + pmet_HMR_0593 [cytosol] → CoA [cytosol] + phosphatidate-LD-SM pool [cytosol]. (No8), encoded by AGPAT1.
- 1-acylglycerol-3P-bile-PC pool + acyl-CoA-bile-PC pool → pmet_HMR_0594 in the cytosol. (arm), encoded by ABHD5 or AGPAT4 or MBOAT2 or AGPAT5 or AGPAT3 or AGPAT2 or LCLAT1 or AGPAT1.
- 1.4172e-07 prot_Q8WTS1 [extracellular] + pmet_HMR_0594 [cytosol] → CoA [cytosol] + phosphatidate-bile-PC pool [cytosol]. (No1), encoded by ABHD5.
- H2O + phosphatidate-bile-PC pool → pmet_HMR_0602 in the cytosol. (arm), encoded by PLPP1 or LPIN2 or PLPPR2 or PLPPR3 or LPIN3 or LPIN1 or PLPP2 or PLPP5 or PLPP3 or PLPP4.
- 7.8468e-07 prot_O14494 [extracellular] + pmet_HMR_0602 [cytosol] → 1,2-diacylglycerol-bile-PC pool [cytosol] + Pi [cytosol]. (No1), encoded by PLPP1.
- 7.8468e-07 prot_Q92539 [extracellular] + pmet_HMR_0602 [cytosol] → 1,2-diacylglycerol-bile-PC pool [cytosol] + Pi [cytosol]. (No2), encoded by LPIN2.
- 7.8468e-07 prot_Q96GM1 [extracellular] + pmet_HMR_0602 [cytosol] → 1,2-diacylglycerol-bile-PC pool [cytosol] + Pi [cytosol]. (No3), encoded by PLPPR2.
- 7.8468e-07 prot_Q6T4P5 [extracellular] + pmet_HMR_0602 [cytosol] → 1,2-diacylglycerol-bile-PC pool [cytosol] + Pi [cytosol]. (No4), encoded by PLPPR3.
- 7.8468e-07 prot_Q9BQK8 [extracellular] + pmet_HMR_0602 [cytosol] → 1,2-diacylglycerol-bile-PC pool [cytosol] + Pi [cytosol]. (No5), encoded by LPIN3.
- 7.8468e-07 prot_Q14693 [extracellular] + pmet_HMR_0602 [cytosol] → 1,2-diacylglycerol-bile-PC pool [cytosol] + Pi [cytosol]. (No6), encoded by LPIN1.
- 7.8468e-07 prot_O43688 [extracellular] + pmet_HMR_0602 [cytosol] → 1,2-diacylglycerol-bile-PC pool [cytosol] + Pi [cytosol]. (No7), encoded by PLPP2.
- 7.8468e-07 prot_Q8NEB5 [extracellular] + pmet_HMR_0602 [cytosol] → 1,2-diacylglycerol-bile-PC pool [cytosol] + Pi [cytosol]. (No8), encoded by PLPP5.
- 7.8468e-07 prot_O14495 [extracellular] + pmet_HMR_0602 [cytosol] → 1,2-diacylglycerol-bile-PC pool [cytosol] + Pi [cytosol]. (No9), encoded by PLPP3.
- 7.8468e-07 prot_Q5VZY2 [extracellular] + pmet_HMR_0602 [cytosol] → 1,2-diacylglycerol-bile-PC pool [cytosol] + Pi [cytosol]. (No10), encoded by PLPP4.
- 1.4172e-07 prot_Q9NRZ5 [extracellular] + pmet_HMR_0594 [cytosol] → CoA [cytosol] + phosphatidate-bile-PC pool [cytosol]. (No2), encoded by AGPAT4.
- 1.4172e-07 prot_Q6ZWT7 [extracellular] + pmet_HMR_0594 [cytosol] → CoA [cytosol] + phosphatidate-bile-PC pool [cytosol]. (No3), encoded by MBOAT2.
- 1.4172e-07 prot_Q9NUQ2 [extracellular] + pmet_HMR_0594 [cytosol] → CoA [cytosol] + phosphatidate-bile-PC pool [cytosol]. (No4), encoded by AGPAT5.
- 1.4172e-07 prot_Q9NRZ7 [extracellular] + pmet_HMR_0594 [cytosol] → CoA [cytosol] + phosphatidate-bile-PC pool [cytosol]. (No5), encoded by AGPAT3.
- 1.4172e-07 prot_O15120 [extracellular] + pmet_HMR_0594 [cytosol] → CoA [cytosol] + phosphatidate-bile-PC pool [cytosol]. (No6), encoded by AGPAT2.
- 1.4172e-07 prot_Q6UWP7 [extracellular] + pmet_HMR_0594 [cytosol] → CoA [cytosol] + phosphatidate-bile-PC pool [cytosol]. (No7), encoded by LCLAT1.
- 1.4172e-07 prot_Q99943 [extracellular] + pmet_HMR_0594 [cytosol] → CoA [cytosol] + phosphatidate-bile-PC pool [cytosol]. (No8), encoded by AGPAT1.
- CDP-diacylglycerol-LD-PI pool [endoplasmic reticulum] + inositol [endoplasmic reticulum] + 2.0425e-05 prot_O14735 [extracellular] → CMP [endoplasmic reticulum] + H+ [endoplasmic reticulum] + PI pool [endoplasmic reticulum]. (No1), encoded by CDIPT.
- acetylcholine [cytosol] + H2O [cytosol] + 1.9384e-07 prot_P06276 [extracellular] → acetate [cytosol] + choline [cytosol] + H+ [cytosol]. (No1), encoded by BCHE.
- acylglycerone-phosphate [peroxisome] + hexadecanol [peroxisome] + 2.8935e-08 prot_O00116 [extracellular] → alkyl-glycerone-3-phosphate [peroxisome] + palmitate [peroxisome]. (No1), encoded by AGPS.
- ATP + glycerone + 6.0518e-05 prot_Q3LXA3 → ADP + DHAP + H+ in the extracellular. (No1), encoded by TKFC.
- acetylcholine + H2O + 1.9384e-07 prot_P06276 → acetate + choline + H+ in the extracellular. (No1), encoded by BCHE.
- H2O + PC-LD pool → pmet_HMR_8523 in the Golgi apparatus. (arm), encoded by PLD1 or PLD3 or PLD2.
- 0.00029869 prot_Q13393 [extracellular] + pmet_HMR_8523 [Golgi apparatus] → choline [Golgi apparatus] + phosphatidate-LD-PC pool [Golgi apparatus]. (No1), encoded by PLD1.
- 0.00029869 prot_Q8IV08 [extracellular] + pmet_HMR_8523 [Golgi apparatus] → choline [Golgi apparatus] + phosphatidate-LD-PC pool [Golgi apparatus]. (No2), encoded by PLD3.
- 0.00029869 prot_O14939 [extracellular] + pmet_HMR_8523 [Golgi apparatus] → choline [Golgi apparatus] + phosphatidate-LD-PC pool [Golgi apparatus]. (No3), encoded by PLD2.
- PE-LD pool [endoplasmic reticulum] + 3 SAM [endoplasmic reticulum] + 9.7012e-06 prot_Q9UBM1 [extracellular] → 3 H+ [endoplasmic reticulum] + PC-LD pool [endoplasmic reticulum] + 3 SAH [endoplasmic reticulum]. Phosphatidylethanolamine N-Methyltransferase (No1), encoded by PEMT.
- H2O + PC-LD pool → pmet_HMR_8525 in the endoplasmic reticulum. (arm), encoded by PLD1 or PLD3 or PLD2.
- 0.00029869 prot_Q13393 [extracellular] + pmet_HMR_8525 [endoplasmic reticulum] → choline [endoplasmic reticulum] + phosphatidate-LD-PC pool [endoplasmic reticulum]. (No1), encoded by PLD1.
- 0.00029869 prot_Q8IV08 [extracellular] + pmet_HMR_8525 [endoplasmic reticulum] → choline [endoplasmic reticulum] + phosphatidate-LD-PC pool [endoplasmic reticulum]. (No2), encoded by PLD3.
- 0.00029869 prot_O14939 [extracellular] + pmet_HMR_8525 [endoplasmic reticulum] → choline [endoplasmic reticulum] + phosphatidate-LD-PC pool [endoplasmic reticulum]. (No3), encoded by PLD2.
- H+ [mitochondria] + PS-LD pool [mitochondria] + 0.0052083 prot_Q9UG56 [extracellular] → CO2 [mitochondria] + PE-LD pool [mitochondria]. Phosphatidylserine Decarboxylase (No1), encoded by PISD.
- PE-LD pool [mitochondria] + 3 SAM [mitochondria] + 9.7012e-06 prot_Q9UBM1 [extracellular] → 3 H+ [mitochondria] + 3 SAH [mitochondria] + PC-LD pool [mitochondria]. Phosphatidylethanolamine N-Methyltransferase (No1), encoded by PEMT.
- H2O [mitochondria] + PC-LD pool [mitochondria] + 0.00029869 prot_Q13393 [extracellular] → choline [mitochondria] + H+ [mitochondria] + phosphatidate-LD-TAG pool [mitochondria]. Choline Phosphatase (No1), encoded by PLD1.
- alkyl-glycerone-3-phosphate [cytosol] + H+ [cytosol] + NADPH [cytosol] + 4.2735e-05 prot_P14550 [extracellular] → NADP+ [cytosol] + 1-Alkyl-Sn-Glycerol 3-Phosphate [cytosol]. Alcohol Dehydrogenase (NADP+) (No1), encoded by AKR1A1.
- H2O + 1-Arachidonoyl-Sn-Glycero-3-Phosphoethanolamine → pmet_ARACHETH in the extracellular. Formation of O-Arachidonoyl Ethanolamine (arm), encoded by PLD1 or PLD2.
- 0.00029869 prot_Q13393 + pmet_ARACHETH → H+ + phosphatidate-LD-TAG pool + O-Arachidonoyl Ethanolamine in the extracellular. Formation of O-Arachidonoyl Ethanolamine (No1), encoded by PLD1.
- 0.00029869 prot_O14939 + pmet_ARACHETH → H+ + phosphatidate-LD-TAG pool + O-Arachidonoyl Ethanolamine in the extracellular. Formation of O-Arachidonoyl Ethanolamine (No2), encoded by PLD2.
- H2O + 1-Didecanoylglycerophosphoethanolamine (C12:0 Pe) → pmet_DIDECAETH in the extracellular. Formation of C12:0-Ethanolamide (arm), encoded by PLD1 or PLD2.
- 0.00029869 prot_Q13393 + pmet_DIDECAETH → phosphatidate-LD-TAG pool + C12:0-Ethanolamide, Didecanoyl Ethanolamide in the extracellular. Formation of C12:0-Ethanolamide (No1), encoded by PLD1.
- 0.00029869 prot_O14939 + pmet_DIDECAETH → phosphatidate-LD-TAG pool + C12:0-Ethanolamide, Didecanoyl Ethanolamide in the extracellular. Formation of C12:0-Ethanolamide (No2), encoded by PLD2.
- H2O + 1-Dihomo-Linolenoylglycerophosphoethanolamine (20:3, Delta 8, 11, 14) → pmet_DIHOLINETH in the extracellular. Formation of Dihomo-Gamma-Linolenoyl Ethanolamide (arm), encoded by PLD1 or PLD2.
- 0.00029869 prot_Q13393 + pmet_DIHOLINETH → phosphatidate-LD-TAG pool + Dihomo-Gamma-Linolenoyl Ethanolamide in the extracellular. Formation of Dihomo-Gamma-Linolenoyl Ethanolamide (No1), encoded by PLD1.
- 0.00029869 prot_O14939 + pmet_DIHOLINETH → phosphatidate-LD-TAG pool + Dihomo-Gamma-Linolenoyl Ethanolamide in the extracellular. Formation of Dihomo-Gamma-Linolenoyl Ethanolamide (No2), encoded by PLD2.
- H2O + 1-Docosahexenoylglyceroethanolamine (Delta 4, 7, 10, 13, 16, 19), Lpe (22:6) → pmet_DOCOHEXETHc in the extracellular. Formation of Docosahexaenoyl Ethanolamide (arm), encoded by PLD1 or PLD2.
- 0.00029869 prot_Q13393 + pmet_DOCOHEXETHc → phosphatidate-LD-TAG pool + Docosahexaenoyl Ethanolamide in the extracellular. Formation of Docosahexaenoyl Ethanolamide (No1), encoded by PLD1.
- 0.00029869 prot_O14939 + pmet_DOCOHEXETHc → phosphatidate-LD-TAG pool + Docosahexaenoyl Ethanolamide in the extracellular. Formation of Docosahexaenoyl Ethanolamide (No2), encoded by PLD2.
- H2O + 1-Docosatetraenoyglycerophosphoethanolamine (22:4, Delta 7, 10, 13, 16) → pmet_DOCTETETH in the extracellular. Formation of Docosatetraenoyl Ethanolamide (22:4, Delta 7, 10, 13, 16) (arm), encoded by PLD1 or PLD2.
- 0.00029869 prot_Q13393 + pmet_DOCTETETH → phosphatidate-LD-TAG pool + Docosatetraenoyl Ethanolamide (22:4, Delta 7, 10, 13, 16) in the extracellular. Formation of Docosatetraenoyl Ethanolamide (22:4, Delta 7, 10, 13, 16) (No1), encoded by PLD1.
- 0.00029869 prot_O14939 + pmet_DOCTETETH → phosphatidate-LD-TAG pool + Docosatetraenoyl Ethanolamide (22:4, Delta 7, 10, 13, 16) in the extracellular. Formation of Docosatetraenoyl Ethanolamide (22:4, Delta 7, 10, 13, 16) (No2), encoded by PLD2.
- H2O + 1-Pentadecanoylglycerophosphoethanolamine (C15:0 Pe) → pmet_HEPDECETH in the extracellular. Formation of Heptadecanoyl Thanolamide (C17:0) (arm), encoded by PLD1 or PLD2.
- 0.00029869 prot_Q13393 + pmet_HEPDECETH → phosphatidate-LD-TAG pool + Heptadecanoyl Thanolamide (C17:0) in the extracellular. Formation of Heptadecanoyl Thanolamide (C17:0) (No1), encoded by PLD1.
- 0.00029869 prot_O14939 + pmet_HEPDECETH → phosphatidate-LD-TAG pool + Heptadecanoyl Thanolamide (C17:0) in the extracellular. Formation of Heptadecanoyl Thanolamide (C17:0) (No2), encoded by PLD2.
- H2O + 1-Hexadecenoylglycerophosphoethanolamine (C16:1 Pe, Delta 9) → pmet_HEXDECEETH in the extracellular. Formation of C16:1-Ethanolamide (arm), encoded by PLD1 or PLD2.
- 0.00029869 prot_Q13393 + pmet_HEXDECEETH → phosphatidate-LD-TAG pool + Hexadecenoyl Ethanolamide, C16:1-Ethanolamide (Delta 9) in the extracellular. Formation of C16:1-Ethanolamide (No1), encoded by PLD1.
- 0.00029869 prot_O14939 + pmet_HEXDECEETH → phosphatidate-LD-TAG pool + Hexadecenoyl Ethanolamide, C16:1-Ethanolamide (Delta 9) in the extracellular. Formation of C16:1-Ethanolamide (No2), encoded by PLD2.
- H2O + 1-Oleoylglycerophosphoethanolamine (Delta 9) → pmet_OLEETH in the extracellular. Formation of Oleoyl Ethanolamide (arm), encoded by PLD1 or PLD2.
- 0.00029869 prot_Q13393 + pmet_OLEETH → phosphatidate-LD-TAG pool + Oleoyl Ethanolamide in the extracellular. Formation of Oleoyl Ethanolamide (No1), encoded by PLD1.
- 0.00029869 prot_O14939 + pmet_OLEETH → phosphatidate-LD-TAG pool + Oleoyl Ethanolamide in the extracellular. Formation of Oleoyl Ethanolamide (No2), encoded by PLD2.
- H2O + 1-Linoleoylglycerophosphoethanolamine (Delta 9,12) → pmet_PELINETH in the extracellular. Formation of Linoleoyl Ethanolamide (arm), encoded by PLD1 or PLD2.
- 0.00029869 prot_Q13393 + pmet_PELINETH → phosphatidate-LD-TAG pool + Linoleoyl Ethanolamide in the extracellular. Formation of Linoleoyl Ethanolamide (No1), encoded by PLD1.
- 0.00029869 prot_O14939 + pmet_PELINETH → phosphatidate-LD-TAG pool + Linoleoyl Ethanolamide in the extracellular. Formation of Linoleoyl Ethanolamide (No2), encoded by PLD2.
- H2O + 1-Pentadecanoylglycerophosphoethanolamine (C15:0 Pe) → pmet_PENDECAETH in the extracellular. Formation of Pentadecanoyl Thanolamide (C15:0) (arm), encoded by PLD1 or PLD2.
- 0.00029869 prot_Q13393 + pmet_PENDECAETH → phosphatidate-LD-TAG pool + Pentadecanoyl Thanolamide (C15:0) in the extracellular. Formation of Pentadecanoyl Thanolamide (C15:0) (No1), encoded by PLD1.
- 0.00029869 prot_O14939 + pmet_PENDECAETH → phosphatidate-LD-TAG pool + Pentadecanoyl Thanolamide (C15:0) in the extracellular. Formation of Pentadecanoyl Thanolamide (C15:0) (No2), encoded by PLD2.
- H2O + 1-Palmitoylglycerophosphoethanolamine → pmet_PEPALM in the extracellular. Formation of Palmitoylethanolamide (arm), encoded by PLD1 or PLD2.
- 0.00029869 prot_Q13393 + pmet_PEPALM → phosphatidate-LD-TAG pool + Palmitoylethanolamide in the extracellular. Formation of Palmitoylethanolamide (No1), encoded by PLD1.
- 0.00029869 prot_O14939 + pmet_PEPALM → phosphatidate-LD-TAG pool + Palmitoylethanolamide in the extracellular. Formation of Palmitoylethanolamide (No2), encoded by PLD2.
- H2O + 1-Stearoylglycerophosphoethanolamine → pmet_STEETH in the extracellular. Formation of Stearoyl Ethanolamide (arm), encoded by PLD1 or PLD2.
- 0.00029869 prot_Q13393 + pmet_STEETH → phosphatidate-LD-TAG pool + Stearoyl Ethanolamide in the extracellular. Formation of Stearoyl Ethanolamide (No1), encoded by PLD1.
- 0.00029869 prot_O14939 + pmet_STEETH → phosphatidate-LD-TAG pool + Stearoyl Ethanolamide in the extracellular. Formation of Stearoyl Ethanolamide (No2), encoded by PLD2.
- H2O + 1-Didecanoylglycerophosphoethanolamine (C12:0 Pe) → pmet_TETDECAETH in the extracellular. Formation of C14:0-Ethanolamide (arm), encoded by PLD1 or PLD2.
- 0.00029869 prot_Q13393 + pmet_TETDECAETH → phosphatidate-LD-TAG pool + C14:0-Ethanolamide, Tetradecanoyl Ethanolamide in the extracellular. Formation of C14:0-Ethanolamide (No1), encoded by PLD1.
- 0.00029869 prot_O14939 + pmet_TETDECAETH → phosphatidate-LD-TAG pool + C14:0-Ethanolamide, Tetradecanoyl Ethanolamide in the extracellular. Formation of C14:0-Ethanolamide (No2), encoded by PLD2.
- H2O + 1-Tridecanoylglycerophosphoethanolamine (C13:0 Pe) → pmet_TRIDECETH in the extracellular. Formation of C13:0-Ethanolamide (arm), encoded by PLD1 or PLD2.
- 0.00029869 prot_Q13393 + pmet_TRIDECETH → phosphatidate-LD-TAG pool + Tridecanoyl Thanolamide (C13:0) in the extracellular. Formation of C13:0-Ethanolamide (No1), encoded by PLD1.
- 0.00029869 prot_O14939 + pmet_TRIDECETH → phosphatidate-LD-TAG pool + Tridecanoyl Thanolamide (C13:0) in the extracellular. Formation of C13:0-Ethanolamide (No2), encoded by PLD2.
- 1-acylglycerol-3P-LD-TG1 pool [cytosol] + NADP+ [cytosol] + 2.0839e-07 prot_P14550 [extracellular] → acylglycerone-phosphate [cytosol] + H+ [cytosol] + NADPH [cytosol]. (No1), encoded by AKR1A1.
- acylglycerone-phosphate [cytosol] + H+ [cytosol] + NADPH [cytosol] + 4.2735e-05 prot_P14550 [extracellular] → 1-acylglycerol-3P-LD-TG1 pool [cytosol] + NADP+ [cytosol]. (reversible) (No1), encoded by AKR1A1.
- 2-acetyl-1-alkyl-sn-glycero-3-phosphocholine + H2O → pmet_HMR_7611 in the cytosol. (arm), encoded by PAFAH1B1 or PAFAH1B3 or PAFAH2 or PAFAH1B2.
- pmet_HMR_7611 [cytosol] + 7.5075e-06 prot_P43034 [extracellular] → 1-organyl-2-lyso-sn-glycero-3-phosphocholine [cytosol] + acetate [cytosol] + H+ [cytosol]. (No1), encoded by PAFAH1B1.
- 1-organyl-2-lyso-sn-glycero-3-phosphocholine [cytosol] + acetyl-CoA [cytosol] + 0.00038389 prot_Q8NF37 [extracellular] → 2-acetyl-1-alkyl-sn-glycero-3-phosphocholine [cytosol] + CoA [cytosol]. (No1), encoded by LPCAT1.
- 2-acetyl-1-alkyl-sn-glycero-3-phosphocholine + H2O → pmet_HMR_8518 in the cytosol. (arm), encoded by PAFAH1B1 or PAFAH1B3 or PAFAH2 or PAFAH1B2.
- 7.5075e-06 prot_P43034 [extracellular] + pmet_HMR_8518 [cytosol] → 1-alkyl-2-lysoglycerol-3-phosphocholine [cytosol] + acetate [cytosol] + H+ [cytosol]. (No1), encoded by PAFAH1B1.
- 1-alkyl-2-lysoglycerol-3-phosphocholine + acetyl-CoA → pmet_HMR_8521 in the cytosol. (arm), encoded by LPCAT1 or LPCAT4.
- 0.00038389 prot_Q8NF37 [extracellular] + pmet_HMR_8521 [cytosol] → 2-acetyl-1-alkyl-sn-glycero-3-phosphocholine [cytosol] + CoA [cytosol]. (No1), encoded by LPCAT1.
- 0.00038389 prot_Q643R3 [extracellular] + pmet_HMR_8521 [cytosol] → 2-acetyl-1-alkyl-sn-glycero-3-phosphocholine [cytosol] + CoA [cytosol]. (No2), encoded by LPCAT4.
- 7.5075e-06 prot_Q15102 [extracellular] + pmet_HMR_8518 [cytosol] → 1-alkyl-2-lysoglycerol-3-phosphocholine [cytosol] + acetate [cytosol] + H+ [cytosol]. (No2), encoded by PAFAH1B3.
- 7.5075e-06 prot_Q99487 [extracellular] + pmet_HMR_8518 [cytosol] → 1-alkyl-2-lysoglycerol-3-phosphocholine [cytosol] + acetate [cytosol] + H+ [cytosol]. (No3), encoded by PAFAH2.
- 7.5075e-06 prot_P68402 [extracellular] + pmet_HMR_8518 [cytosol] → 1-alkyl-2-lysoglycerol-3-phosphocholine [cytosol] + acetate [cytosol] + H+ [cytosol]. (No4), encoded by PAFAH1B2.
- pmet_HMR_7611 [cytosol] + 7.5075e-06 prot_Q15102 [extracellular] → 1-organyl-2-lyso-sn-glycero-3-phosphocholine [cytosol] + acetate [cytosol] + H+ [cytosol]. (No2), encoded by PAFAH1B3.
- pmet_HMR_7611 [cytosol] + 7.5075e-06 prot_Q99487 [extracellular] → 1-organyl-2-lyso-sn-glycero-3-phosphocholine [cytosol] + acetate [cytosol] + H+ [cytosol]. (No3), encoded by PAFAH2.
- pmet_HMR_7611 [cytosol] + 7.5075e-06 prot_P68402 [extracellular] → 1-organyl-2-lyso-sn-glycero-3-phosphocholine [cytosol] + acetate [cytosol] + H+ [cytosol]. (No4), encoded by PAFAH1B2.
- 1,2-diacylglycerol-LD-TAG pool + ATP → pmet_DAGKn in the nucleus. Diacylglycerol Phosphate Kinase (Homo Sapiens) (arm), encoded by DGKZ or DGKI.
- 1.2077e-05 prot_Q13574 [extracellular] + pmet_DAGKn [nucleus] → ADP [nucleus] + H+ [nucleus] + phosphatidate-LD-TAG pool [nucleus]. Diacylglycerol Phosphate Kinase (Homo Sapiens) (No1), encoded by DGKZ.
- ADP + H+ + phosphatidate-LD-TAG pool → pmet_DAGKn_hs_REV in the nucleus. Diacylglycerol Phosphate Kinase (Homo Sapiens) (reversible) (arm), encoded by DGKZ or DGKI.
- 1.2077e-05 prot_Q13574 [extracellular] + pmet_DAGKn_hs_REV [nucleus] → 1,2-diacylglycerol-LD-TAG pool [nucleus] + ATP [nucleus]. Diacylglycerol Phosphate Kinase (Homo Sapiens) (reversible) (No1), encoded by DGKZ.
- 1.2077e-05 prot_O75912 [extracellular] + pmet_DAGKn_hs_REV [nucleus] → 1,2-diacylglycerol-LD-TAG pool [nucleus] + ATP [nucleus]. Diacylglycerol Phosphate Kinase (Homo Sapiens) (reversible) (No2), encoded by DGKI.
- 1.2077e-05 prot_O75912 [extracellular] + pmet_DAGKn [nucleus] → ADP [nucleus] + H+ [nucleus] + phosphatidate-LD-TAG pool [nucleus]. Diacylglycerol Phosphate Kinase (Homo Sapiens) (No2), encoded by DGKI.